One subsystem of Lahtvee2016 - Automatically generated model for S. cerevisiae - tmp36_1 (BioModels MODEL1511100025), a genome-scale metabolic model of Saccharomyces cerevisiae: 20 reactions.

1. Inositol phosphosphingolipids phospholipase C, EC 3.1.4.-
   H2O + phosphatidylcholines -> choline phosphate + diglycerides  (cytosol)

2. Inositol phosphosphingolipids phospholipase C, EC 3.1.4.-
   diglycerides + inositol-phosphoryl-D-ceramide -> 1-phosphatidyl-1D-myo-inositols + D-ceramide  (cytosol)

3. Aureobasidin A resistance protein
   1-phosphatidyl-1D-myo-inositols + D-ceramide -> diglycerides + inositol-phosphoryl-D-ceramide  (cytosol)

4. Mannosyl phosphorylinositol ceramide synthase regulatory protein CSG2
   GDP-mannose + inositol-phosphoryl-D-ceramide -> mannose-inositol-P-D-ceramide  (cytosol)

5. Inositolphosphotransferase 1, EC 2.-.-.-
   1-phosphatidyl-1D-myo-inositols + mannose-inositol-P-D-ceramide -> inositol-mannose-P-inositol-P-D-ceramide  (cytosol)

6. Inositol phosphosphingolipids phospholipase C, EC 3.1.4.-
   H2O + inositol-phosphoryl-D-ceramide -> 1D-myo-inositol 3-phosphate + D-ceramide  (cytosol)

7. Aureobasidin A resistance protein
   1-phosphatidyl-1D-myo-inositols + P-ceramide -> diglycerides + inositol-phosphoryl-P-ceramide  (cytosol)

8. Mannosyl phosphorylinositol ceramide synthase regulatory protein CSG2
   GDP-mannose + inositol-phosphoryl-P-ceramide -> mannose-inositol-P-P-ceramide  (cytosol)

9. Inositolphosphotransferase 1, EC 2.-.-.-
   1-phosphatidyl-1D-myo-inositols + mannose-inositol-P-P-ceramide -> inositol-mannose-P-inositol-P-P-ceramide  (cytosol)

10. Inositol phosphosphingolipids phospholipase C, EC 3.1.4.-
   H2O + inositol-phosphoryl-P-ceramide -> 1D-myo-inositol 3-phosphate + P-ceramide  (cytosol)

11. Inositolphosphorylceramide-B C-26 hydroxylase, EC 1.-.-.-
   NADH + O2 + P-ceramide -> NADP(+) + D-ceramide  (cytosol)

12. Serine palmitoyltransferase 1, EC 2.3.1.50
   palmitoyl-CoA + L-serine -> 3-dehydrosphinganine + CoA + CO2  (cytosol)

13. 3-ketodihydrosphingosine reductase TSC10, EC 1.1.1.102
   3-dehydrosphinganine + NADPH -> sphinganine + NADP(+)  (cytosol)

14. Sphingosine N-acyltransferase LAC1, EC 2.3.1.24
   sphinganine + C26-CoA -> CoA + D-ceramide  (cytosol)

15. Sphingoid long chain base kinase 4, EC 2.7.1.91
   ATP + sphinganine -> ADP + sphinganine 1-phosphate  (cytosol)

16. Sphingosine-1-phosphate phosphatase 1, EC 3.1.3.-
   sphinganine 1-phosphate + H2O -> sphinganine + phosphate  (cytosol)

17. Sphingolipid C4-hydroxylase SUR2, EC 1.-.-.-
   sphinganine + NADPH + O2 -> phytosphingosine + NADP(+) + H2O  (cytosol)

18. Sphingosine N-acyltransferase LAC1, EC 2.3.1.24
   phytosphingosine + C26-CoA -> CoA + P-ceramide  (cytosol)

19. Sphingoid long chain base kinase 4, EC 2.7.1.91
   ATP + phytosphingosine -> ADP + phytosphingosine 1-phosphate  (cytosol)

20. Sphingosine-1-phosphate phosphatase 1, EC 3.1.3.-
   phytosphingosine 1-phosphate + H2O -> phytosphingosine + phosphate  (cytosol)

Subsystem: Sphingoglycolipid metabolism